SRR9205534.asm1 (Gibbons-Lab/2021_microbiome_course_data), a genome-scale metabolic model of an organism or community that the file does not name: subsystems with one or two reactions
The model file names no subsystems; reactions are grouped by the subsystem or pathway that their identifiers have in BiGG, VMH, KEGG or MetaCyc, so a group may be only a fragment of its pathway.

Alternate Carbon
- H+ + L-Lactaldehyde + Nicotinamide adenine dinucleotide phosphate - reduced <-> 1,3-Propanediol + Nicotinamide adenine dinucleotide phosphate in the cytosol. 1,3-propanediol dehydrogenase, encoded by k141_26_53.

Pantothenate and CoA biosynthesis
- 2-Dehydropantoate <-> 3-Methyl-2-oxobutanoate + Formaldehyde in the cytosol. 2-dehydropantoate formaldehyde-lyase (3-methyl-2-oxobutanoate-forming) (EC 2.1.2.11, 4.1.2.12), encoded by k141_19_76.
- Beta-Alanine + ATP + (R)-Pantoate -> AMP + H+ + (R)-Pantothenate + Diphosphate in the cytosol. Pantoate---beta-alanine ligase (EC 6.3.2.1), encoded by k141_32_72.

Urea cycle and metabolism of amino groups
- 4-Aminobutanal + H2O + Nicotinamide adenine dinucleotide phosphate <-> 4-Aminobutanoate + 2 H+ + Nicotinamide adenine dinucleotide phosphate - reduced in the cytosol. 4-Aminobutyraldehyde:NAD+ oxidoreductase (EC 1.2.1.3), no gene assigned.

Transport of unknown mechanism
- 4-Aminobenzoate [cytosol] <-> 4-Aminobenzoate [extracellular space]. 4 Aminobenzoate mitochondrial transport via diffusion, no gene assigned.
- Isobutanol [cytosol] -> Isobutanol [extracellular space]. IBTOLt, no gene assigned.

PHB byosynthesis
- Acetoacetyl-CoA + H+ + Nicotinamide adenine dinucleotide phosphate - reduced <-> (R)-3-Hydroxybutyryl-CoA + Nicotinamide adenine dinucleotide phosphate in the cytosol. Acetoacetyl CoA reductase (EC 1.1.1.36), encoded by k141_41_57.

Aminosugars metabolism
- N-Acetyl-D-glucosamine 6-phosphate <-> N-Acetyl-D-glucosamine 1-phosphate in the cytosol. Phosphoacetylglucosamine mutase (EC 5.4.2.3), no gene assigned.

Alternate Carbon, Butanediol Metabolism
- R Acetoin + Coenzyme A + Nicotinamide adenine dinucleotide -> Acetaldehyde + Acetyl-CoA + H+ + Nicotinamide adenine dinucleotide - reduced in the cytosol. Acetoin dehydrogenase, encoded by k141_45_171.

Amino acid metabolism: Cysteine and Methionine metabolism
- O Acetyl L homoserine + Hydrogen sulfide -> Acetate + L-Homocysteine + H+ in the cytosol. O-aceytlhomoserine thiol lyase, encoded by k141_45_125.

IMP Biosynthesis
- 5-amino-1-(5-phospho-D-ribosyl)imidazole + CO2 <-> 5-amino-1-(5-phospho-D-ribosyl)imidazole-4-carboxylate + H+ in the cytosol. Phosphoribosylaminoimidazole carboxylase (EC 4.1.1.21), encoded by k141_14_13 or k141_14_14 or (k141_14_13 and k141_14_14).

Glycerolipid metabolism
- D-Glyceraldehyde + H+ + Nicotinamide adenine dinucleotide phosphate - reduced <-> Glycerol + Nicotinamide adenine dinucleotide phosphate in the cytosol. Alcohol dehydrogenase  glycerol  NADP (EC 1.1.1.2, 1.1.1.21, 1.1.1.372, 1.1.1.72), encoded by k141_38_97 or k141_55_139 or k141_60_74.

Ubiquinone Biosynthesis
- 2-Demethylmenaquinone 8 + S-Adenosyl-L-methionine + H+ -> S-Adenosyl-L-homocysteine + Menaquinol 8 in the cytosol. S-adenosylmethione:2-demthylmenaquinone methyltransferase (menaquinone 8), encoded by k141_60_266.

beta-Alanine metabolism
- L-Carnosine + H2O -> Beta-Alanine + L-Histidine in the cytosol. Nalpha-(beta-alanyl)-L-histidine hydrolase IR, encoded by k141_19_48 or k141_45_20 or k141_68_8.
- Beta-Alanine + Pyruvate <-> L-Alanine + Malonate semialdehyde in the cytosol. B alanine pyruvate aminotransferase (EC 2.6.1.18), no gene assigned.

Cofactor and Prosthetic Group Biosynthesis, Pantothenate and CoA Biosynthesis
- ATP + H+ + Pantetheine 4'-phosphate -> Dephospho-CoA + Diphosphate in the cytosol. ATP:pantetheine-4'-phosphate adenylyltransferase (EC 2.7.7.3), encoded by k141_44_574.

Urea cycle/amino group metabolism
- L-Arginine + H2O -> Ornithine + Urea in the cytosol. Arginase (EC 3.5.3.1), encoded by k141_55_45.

Cell Envelope Biosynthesis, Cellulose Metabolism
- Cellobiose + H2O -> 2 D-Glucose in the periplasm. Beta glucosidase  periplasmic, encoded by k141_44_255.

ROS Detoxification
- 2 Hydrogen peroxide -> 2 H2O + O2 in the cytosol. Catalase (EC 1.11.1.21, 1.11.1.6), encoded by k141_19_38 or k141_60_277.
- 2 H+ + 2 Superoxide anion -> Hydrogen peroxide + O2 in the cytosol. Superoxide dismutase (EC 1.15.1.1), encoded by k141_44_436.

Other Amino Acid Metabolism
- Choline + Nicotinamide adenine dinucleotide -> Betaine aldehyde + H+ + Nicotinamide adenine dinucleotide - reduced in the cytosol. Choline dehydrogenase (EC 1.1.1.1), encoded by k141_55_139 or k141_60_74.

Other function
- Choline + Flavin adenine dinucleotide oxidized -> Betaine aldehyde + Flavin adenine dinucleotide reduced in the cytosol. Choline dehydrogenase  FAD dependent (EC 1.1.99.1), encoded by k141_60_74.

Membrane bioenergetics
- 2 H+ [cytosol] + Menaquinol 7 [cytosol] + 0.5 O2 [cytosol] -> H2O [cytosol] + 2 H+ [extracellular space] + Menaquinone 7 [cytosol]. Menaquinol oxidase  71 protons, encoded by k141_55_81 or (k141_55_80 and k141_55_81).

Energy Metabolism
- Flavin adenine dinucleotide reduced + Menaquinone 8 -> Flavin adenine dinucleotide oxidized + Menaquinol 8 in the cytosol. Menaquinone:FAD oxidoreductase, encoded by k141_40_154 or (k141_40_154 and k141_40_155).
- Hydrogen [cytosol] + 2 H+ [cytosol] + Menaquinone 8 [cytosol] -> 2 H+ [extracellular space] + Menaquinol 8 [cytosol]. Hydrogenase (menaquinone8: 2 protons), encoded by k141_13_55.

Cholesterol metabolism
- Farnesyl diphosphate + Isopentenyl diphosphate -> Geranylgeranyl diphosphate + Diphosphate in the cytosol. Farnesyltranstransferase (EC 2.5.1.29), encoded by k141_12_15 or k141_44_117 or k141_60_159.

Alternate Carbon, Ascorbate and Aldarate Metabolism
- D-Glucuronate + H2O + Nicotinamide adenine dinucleotide <-> D-Glucarate + 2 H+ + Nicotinamide adenine dinucleotide - reduced in the cytosol. Glucoronate dehydrogenase, no gene assigned.

Glucan Metabolism
- Beta-1,3/1,4-glucan (Barley, n=4, Glc beta1->3,4 Glc) + 3 H2O -> 4 D-Glucose in the cytosol. Glucan hydrolysis by beta-1,4- and beta-1,3 glucosidase, encoded by k141_44_255 or k141_53_69.
- Beta-1,3/1,4-glucan (Barley, n=6, Glc beta1->3,4 Glc) + 5 H2O -> 6 D-Glucose in the cytosol. Glucan hydrolysis by beta-1,4- and beta-1,3 glucosidase, encoded by k141_44_255 or k141_53_69.

Putative Transporters
- 4-Aminobutanoate [cytosol] + L-Glutamate [extracellular space] <-> 4-Aminobutanoate [extracellular space] + L-Glutamate [cytosol]. 4-aminobutyrate/glutamate antiport, encoded by k141_44_487.

Glyoxylate Metabolism
- Glyoxylate + H+ + Nicotinamide adenine dinucleotide - reduced -> Glycolate + Nicotinamide adenine dinucleotide in the cytosol. Glycolate dehydrogenase (NAD) (EC 1.1.1.26, 1.1.1.29, 1.1.1.79), encoded by k141_40_54.

Photorespiration/Glyoxylate Degredation
- Glyoxylate + H+ + Nicotinamide adenine dinucleotide - reduced + Ammonium -> Glycine + H2O + Nicotinamide adenine dinucleotide in the cytosol. Gylcine dehydrogenase (deamidating), encoded by k141_68_4.

Glutathione metabolism
- 2 Reduced glutathione + Hydrogen peroxide -> Oxidized glutathione + 2 H2O in the cytosol. Glutathione peridoxase (EC 1.11.1.9), encoded by k141_44_121 or k141_45_152.

Teichoic acid biosynthesis
- All trans Hexaprenyl diphosphate + Isopentenyl diphosphate -> All-trans-Heptaprenyl diphosphate + Diphosphate in the cytosol. Trans-hexaprenyltranstransferase (EC 2.5.1.-), encoded by k141_60_159.

Sulfite metabolism
- Mercaptopyruvate + Sulfite -> Pyruvate + Thiosulfate in the cytosol. 3-Mercaptopyruvate:Cyanide Sulfurtransferase, no gene assigned.

Citrate cycle (TCA cycle)
- Isocitrate + Nicotinamide adenine dinucleotide <-> 2-Oxoglutarate + CO2 + Nicotinamide adenine dinucleotide - reduced in the cytosol. Isocitrate dehydrogenase (NAD) (EC 1.1.1.286, 1.1.1.41), encoded by k141_69_34.

Fatty acid elongation
- Acetyl-CoA + 20 H+ + 7 Malonyl CoA + 14 Nicotinamide adenine dinucleotide phosphate - reduced -> 7 CO2 + 8 Coenzyme A + 6 H2O + Hexadecanoate (n-C16:0) + 14 Nicotinamide adenine dinucleotide phosphate in the cytosol. B-ketoacyl synthetase (palmitate, n-C16:0) (EC 2.3.1.41, 2.3.1.85), encoded by (k141_11_22 and k141_44_498) or (k141_11_22 and k141_32_2 and k141_41_57) or (k141_11_22 and k141_32_2 and k141_41_57 and k141_44_498 and k141_60_264).

Laminarine Metabolism
- H2O + Laminaribiose -> 2 D-Glucose in the cytosol. Laminaribiase, encoded by k141_44_255 or k141_53_69.

Lysine metabolism
- L-Lysine <-> D-Lysine in the cytosol. Lysine racemase (EC 5.1.1.5, 5.1.1.9), encoded by k141_53_41.

Mannan Metabolism
- H2O + Mannotriose (beta-1,4) -> D-Mannose + Mannobiose (beta-1,4) in the cytosol. Mannase, encoded by k141_58_17.
- H2O + Mannobiose (beta-1,4) -> 2 D-Mannose in the cytosol. Mannase, encoded by k141_58_17.

Cofactor and Prosthetic Group Biosynthesis, Terpenoid backbone biosynthesis
- 2-C-methyl-D-erythritol 4-phosphate + CTP + H+ -> 4-(cytidine 5'-diphospho)-2-C-methyl-D-erythritol + Diphosphate in the cytosol. 2-C-methyl-D-erythritol 4-phosphate cytidylyltransferase, encoded by k141_32_65.

Inositol phosphate metabolism
- D-Glucose 6-phosphate -> 1D-myo-Inositol 1-phosphate in the cytosol. Myo Inositol 1 phosphate synthase (EC 5.5.1.4), no gene assigned.

Cofactor biosynthesis: Folate biosynthesis
- 2 H+ + 5,10-Methylenetetrahydrofolate + Nicotinamide adenine dinucleotide phosphate - reduced -> 5-Methyltetrahydrofolate + Nicotinamide adenine dinucleotide phosphate in the cytosol. 5, 10 methylenetetrahydrofolate reductase NADPH (EC 1.5.1.20), encoded by k141_44_660 or k141_44_661.

Other
- H+ + Ammonia <-> Ammonium in the cytosol. Ammomnium proton dissociation, spontaneous (no gene).

Biomass and maintenance functions
- ATP + H2O -> ADP + H+ + Phosphate in the cytosol. Nucleoside-triphosphatase (ATP) (EC 3.6.1.15, 3.6.1.3, 3.6.1.5, 3.6.1.8, 3.6.3.1, 3.6.3.10, 3.6.3.11, 3.6.3.12, 3.6.3.14, 3.6.3.15, 3.6.3.16, 3.6.3.17, 3.6.3.18, 3.6.3.19, 3.6.3.2, 3.6.3.20, 3.6.3.21, 3.6.3.22, 3.6.3.23, 3.6.3.24, 3.6.3.25, 3.6.3.26, 3.6.3.27, 3.6.3.28, 3.6.3.29, 3.6.3.3, 3.6.3.30, 3.6.3.31, 3.6.3.32, 3.6.3.33, 3.6.3.34, 3.6.3.35, 3.6.3.36, 3.6.3.37, 3.6.3.38, 3.6.3.39, 3.6.3.4, 3.6.3.40, 3.6.3.41, 3.6.3.42, 3.6.3.43, 3.6.3.44, 3.6.3.46, 3.6.3.47, 3.6.3.48, 3.6.3.49, 3.6.3.5, 3.6.3.50, 3.6.3.51, 3.6.3.52, 3.6.3.53, 3.6.3.54, 3.6.3.6, 3.6.3.7, 3.6.3.8, 3.6.3.9, 3.6.4.1, 3.6.4.10, 3.6.4.11, 3.6.4.12, 3.6.4.13, 3.6.4.2, 3.6.4.3, 3.6.4.4, 3.6.4.5, 3.6.4.6, 3.6.4.7, 3.6.4.8, 3.6.4.9), encoded by k141_40_208 or k141_44_132.
- ATP + H2O -> ADP + H+ + Phosphate in the cytosol. ATP maintenance requirement (EC 3.6.1.15, 3.6.1.3, 3.6.1.5), no gene assigned.

Nitrite metabolism
- Nitrate + Reduced thioredoxin -> H2O + Nitrite + Oxidized thioredoxin in the cytosol. NTRARz, encoded by k141_44_121.

Ubiquinone and other terpenoid-quinone biosynthesis
- All-trans-Heptaprenyl diphosphate + Isopentenyl diphosphate -> All-trans-Octaprenyl diphosphate + Diphosphate in the cytosol. R05611, no gene assigned.

Vitamin B6 metabolism
- 2-Oxoglutarate + Pyridoxamine 5'-phosphate -> D-Glutamate + Pyridoxal 5'-phosphate in the cytosol. P52O, no gene assigned.

Gluconeogenesis
- H+ + Lipoamide + Pyruvate -> S-Acetyldihydrolipoamide + CO2 in the cytosol. Pyruvate dehydrogenase (lipoamide) (EC 1.2.4.1), encoded by k141_45_171.
- S-Acetyldihydrolipoamide + Coenzyme A <-> Acetyl-CoA + Dihydrolipoamide in the cytosol. Pyruvate dehydrogenase (dihydrolipoamide) reversible (EC 2.3.1.12, 2.3.1.168), no gene assigned.

Aromatic Compounds Degradation, Phenylacetyl CoA Catabolom
- H2O + Phenethylamine + Pyrroloquinoline-quinone -> Ammonium + Phenylacetaldehyde + Reduced pyrroloquinoline-quinone in the periplasm. Phenethylamine pqq  oxidoreductase  deaminating, no gene assigned.

Vitamins and Cofactor Biosynthesis
- D-4'-Phosphopantothenate + CTP + L-Cysteine -> N-((R)-4-Phosphopantothenoyl)-L-cysteine + CDP + H+ + Phosphate in the cytosol. Phosphopantothenate-cysteine ligase (EC 6.3.2.5), encoded by k141_44_393.

CoA Biosynthesis
- D-4'-Phosphopantothenate + ATP + L-Cysteine -> N-((R)-4-Phosphopantothenoyl)-L-cysteine + AMP + H+ + Diphosphate in the cytosol. 4'-Phosphopantothenate:L-cysteine ligase (EC 6.3.2.5), encoded by k141_44_393.

Translation
- Alpha-D-Ribose 5-phosphate + Uracil -> H2O + Pseudouridine 5 phosphate in the cytosol. Pseudouridylate synthase, encoded by k141_44_16.

PEP-dependent transporter
- Phosphoenolpyruvate [cytosol] + D-Sorbitol [extracellular space] -> Pyruvate [cytosol] + D-Sorbitol 6-phosphate [cytosol]. D-sorbitol transport via PEP:Pyr PTS, encoded by k141_41_62.

Glycogen and sucrose metabolism
- D-Fructose 6-phosphate + UDPglucose -> H+ + Sucrose 6-phosphate + UDP in the cytosol. Sucrose phosphate synthase (EC 2.4.1.14), encoded by k141_44_149.

Thiamine metabolism
- ATP + Thiamin -> AMP + H+ + Thiamine diphosphate in the cytosol. Thiamine diphosphokinase (EC 2.7.6.2), no gene assigned.

Tryptophan metabolism
- 2-Oxoglutarate + L-Tryptophan <-> L-Glutamate + Indolepyruvate in the cytosol. Tryptophan transaminase (EC 2.6.1.27), encoded by k141_40_29 or k141_55_69.

Aminosugar metabolism
- H2O + UDP-N-acetyl-D-glucosamine <-> N-Acetyl-D-mannosamine + H+ + UDP in the cytosol. UDP-N-acetyl-D-glucosamine 2-epimerase (Hydrolysis) (EC 3.2.1.183, 5.1.3.14, 5.1.3.7), encoded by k141_44_51 or k141_60_197.
- UDP-N-acetyl-D-glucosamine <-> UDP-N-acetyl-D-galactosamine in the cytosol. UDP-N-acetylglucosamine 4-epimerase (EC 5.1.3.2, 5.1.3.7), encoded by k141_38_70 or k141_44_51.

Peptidoglycan Metabolism
- Undecaprenyl-diphospho-N-acetylmuramoyl-L-alanyl-gamma-D-glutamyl-L-lysyl-D-alanyl-D-alanine + UDP-N-acetyl-D-glucosamine -> H+ + Undecaprenyl-diphospho-N-acetylmuramoyl-(N-acetylglucosamine)-L-alanyl-gamma-D-glutamyl-L-lysyl-D-alanyl-D-alanine + UDP in the cytosol. UDP-N-acetylglucosamine-N-acetylmuramyl-(pentapeptide)pyrophosphoryl-undecaprenol N-acetylglucosamine transferase (EC 2.4.1.227), encoded by k141_60_140.